Transport in an organism or community that the file does not name
Subsystem of E. coli iJR904 (bioasp/meneco-pp), a genome-scale metabolic model of an organism or community that the file does not name. It holds 74 reactions.
The model file names no subsystems; reactions are grouped by the subsystem or pathway that their identifiers have in BiGG, VMH, KEGG or MetaCyc, so a group may be only a fragment of its pathway.

1. N-Acetyl-D-glucosamine transport via PEP:Pyr PTS
   N-Acetyl-D-glucosamine [extraorganism] + Phosphoenolpyruvate [cytosol] => Pyruvate [cytosol] + N-Acetyl-D-glucosamine 6-phosphate [cytosol]

2. Adenosine transport in via proton symport
   Adenosine [extraorganism] + H+ [extraorganism] => H+ [cytosol] + Adenosine [cytosol]

3. ADNt2r
   Adenosine [extraorganism] + H+ [extraorganism] <=> H+ [cytosol] + Adenosine [cytosol]

4. L-alanine transport via ABC system
   ala-L [extraorganism] + ATP C10H12N5O13P3 [cytosol] + H2O [cytosol] => ADP C10H12N5O10P2 [cytosol] + H+ [cytosol] + ala-L [cytosol] + Phosphate [cytosol]

5. L-arabinose transport via ABC system, EC 3.6.3.17
   arab-L [extraorganism] + ATP C10H12N5O13P3 [cytosol] + H2O [cytosol] => ADP C10H12N5O10P2 [cytosol] + H+ [cytosol] + Phosphate [cytosol] + arab-L [cytosol]

6. L-arabinose transport via proton symport
   arab-L [extraorganism] + H+ [extraorganism] <=> H+ [cytosol] + arab-L [cytosol]

7. Choline transport via ABC system
   ATP C10H12N5O13P3 [cytosol] + Choline C5H14NO [extraorganism] + H2O [cytosol] => Choline C5H14NO [cytosol] + ADP C10H12N5O10P2 [cytosol] + H+ [cytosol] + Phosphate [cytosol]

8. Cytosine transport in via proton symport
   Cytosine [extraorganism] + H+ [extraorganism] => H+ [cytosol] + Cytosine [cytosol]

9. L-cysteine transport via ABC system, EC 3.6.3.21
   ATP C10H12N5O13P3 [cytosol] + cys-L [extraorganism] + H2O [cytosol] => ADP C10H12N5O10P2 [cytosol] + H+ [cytosol] + cys-L [cytosol] + Phosphate [cytosol]

10. Cytidine transport in via proton symport
   Cytidine [extraorganism] + H+ [extraorganism] => H+ [cytosol] + Cytidine [cytosol]

11. D-alanine transport via proton symport
   ala-D [extraorganism] + H+ [extraorganism] <=> H+ [cytosol] + ala-D [cytosol]

12. Dihydroxyacetone transport via facilitated diffusion
   Dihydroxyacetone [extraorganism] <=> Dihydroxyacetone [cytosol]

13. Iron (II) transport via ABC system
   ATP C10H12N5O13P3 [cytosol] + Fe2+ [extraorganism] + H2O [cytosol] => ADP C10H12N5O10P2 [cytosol] + H+ [cytosol] + Phosphate [cytosol] + Fe2+ [cytosol]

14. D-fructose transport via PEP:Pyr PTS
   D-Fructose [extraorganism] + Phosphoenolpyruvate [cytosol] => Pyruvate [cytosol] + D-Fructose 1-phosphate [cytosol]

15. Glucose-6-phosphate transport via phosphate antiport
   D-Glucose 6-phosphate [extraorganism] + 2 Phosphate [cytosol] => 2 Phosphate [extraorganism] + D-Glucose 6-phosphate [cytosol]

16. D-galactonate transport via proton symport, reversible
   galctn-D [extraorganism] + H+ [extraorganism] <=> galctn-D [cytosol] + H+ [cytosol]

17. D-galacturonate transport via proton symport, reversible
   D-Galacturonate [extraorganism] + H+ [extraorganism] <=> D-Galacturonate [cytosol] + H+ [cytosol]

18. D-galactose transport via ABC system, EC 3.6.3.17
   ATP C10H12N5O13P3 [cytosol] + D-Galactose [extraorganism] + H2O [cytosol] => ADP C10H12N5O10P2 [cytosol] + H+ [cytosol] + D-Galactose [cytosol] + Phosphate [cytosol]

19. D galactose transport in via proton symport
   D-Galactose [extraorganism] + H+ [extraorganism] => H+ [cytosol] + D-Galactose [cytosol]

20. D-glucosamine transport via PEP:Pyr PTS
   D-Glucosamine [extraorganism] + Phosphoenolpyruvate [cytosol] => Pyruvate [cytosol] + D-Glucosamine 6-phosphate [cytosol]

21. D-gluconate transport via proton symport, reversible
   D-Gluconate [extraorganism] + H+ [extraorganism] <=> H+ [cytosol] + D-Gluconate [cytosol]

22. D-glucose transport via PEP:Pyr PTS
   glc-D [extraorganism] + Phosphoenolpyruvate [cytosol] => Pyruvate [cytosol] + D-Glucose 6-phosphate [cytosol]

23. L-glutamine transport via ABC system, EC 3.6.3.21
   ATP C10H12N5O13P3 [cytosol] + gln-L [extraorganism] + H2O [cytosol] => ADP C10H12N5O10P2 [cytosol] + H+ [cytosol] + Phosphate [cytosol] + gln-L [cytosol]

24. L-glutamate transport via ABC system, EC 3.6.3.21
   ATP C10H12N5O13P3 [cytosol] + glu-L [extraorganism] + H2O [cytosol] => ADP C10H12N5O10P2 [cytosol] + H+ [cytosol] + glu-L [cytosol] + Phosphate [cytosol]

25. L glutamate transport via proton symport  reversible
   glu-L [extraorganism] + H+ [extraorganism] <=> H+ [cytosol] + glu-L [cytosol]

26. Na+/glutamate symport
   glu-L [extraorganism] + Sodium [extraorganism] => glu-L [cytosol] + Sodium [cytosol]

27. Glycine betaine transport via ABC system
   ATP C10H12N5O13P3 [cytosol] + Glycine betaine [extraorganism] + H2O [cytosol] => ADP C10H12N5O10P2 [cytosol] + H+ [cytosol] + Glycine betaine [cytosol] + Phosphate [cytosol]

28. Glycine betaine transport via proton symport, reversible
   Glycine betaine [extraorganism] + H+ [extraorganism] <=> H+ [cytosol] + Glycine betaine [cytosol]

29. Sn-Glycerol 3-phosphate transport via ABC system, EC 3.6.3.20
   ATP C10H12N5O13P3 [cytosol] + Glycerol 3-phosphate [extraorganism] + H2O [cytosol] => ADP C10H12N5O10P2 [cytosol] + H+ [cytosol] + Phosphate [cytosol] + Glycerol 3-phosphate [cytosol]

30. Glycerol-3-phosphate : phosphate antiporter
   Glycerol 3-phosphate [extraorganism] + Phosphate [cytosol] => Phosphate [extraorganism] + Glycerol 3-phosphate [cytosol]

31. Hexadecanoate transport via proton symport
   H+ [extraorganism] + Hexadecanoate (n-C16:0) [extraorganism] => H+ [cytosol] + Hexadecanoate (n-C16:0) [cytosol]

32. L-histidine transport via ABC system, EC 3.6.3.21
   ATP C10H12N5O13P3 [cytosol] + H2O [cytosol] + his-L [extraorganism] => ADP C10H12N5O10P2 [cytosol] + H+ [cytosol] + his-L [cytosol] + Phosphate [cytosol]

33. L histidine reversible transport via proton symport
   H+ [extraorganism] + his-L [extraorganism] <=> H+ [cytosol] + his-L [cytosol]

34. L-isoleucine transport via ABC system
   ATP C10H12N5O13P3 [cytosol] + H2O [cytosol] + ile-L [extraorganism] => ADP C10H12N5O10P2 [cytosol] + H+ [cytosol] + Phosphate [cytosol] + ile-L [cytosol]

35. L isoleucine reversible transport via proton symport
   H+ [extraorganism] + ile-L [extraorganism] <=> H+ [cytosol] + ile-L [cytosol]

36. Inosine transport in via proton symport
   H+ [extraorganism] + Inosine [extraorganism] => H+ [cytosol] + Inosine [cytosol]

37. INSt2r
   H+ [extraorganism] + Inosine [extraorganism] <=> H+ [cytosol] + Inosine [cytosol]

38. L leucine reversible transport via proton symport
   H+ [extraorganism] + leu-L [extraorganism] <=> leu-L [cytosol] + H+ [cytosol]

39. Maltohexaose transport via ABC system
   ATP C10H12N5O13P3 [cytosol] + H2O [cytosol] + Maltohexaose [extraorganism] => Maltohexaose [cytosol] + ADP C10H12N5O10P2 [cytosol] + H+ [cytosol] + Phosphate [cytosol]

40. Maltotriose transport via ABC system, EC 3.6.3
   ATP C10H12N5O13P3 [cytosol] + H2O [cytosol] + Maltotriose C18H32O16 [extraorganism] => ADP C10H12N5O10P2 [cytosol] + Maltotriose C18H32O16 [cytosol] + H+ [cytosol] + Phosphate [cytosol]

41. Maltose transport via ABC system, EC 3.6.3.19
   ATP C10H12N5O13P3 [cytosol] + H2O [cytosol] + Maltose C12H22O11 [extraorganism] => ADP C10H12N5O10P2 [cytosol] + H+ [cytosol] + Phosphate [cytosol] + Maltose C12H22O11 [cytosol]

42. Maltose transport via PEP:Pyr PTS
   Maltose C12H22O11 [extraorganism] + Phosphoenolpyruvate [cytosol] => Pyruvate [cytosol] + Maltose 6'-phosphate [cytosol]

43. D-mannose transport via PEP:Pyr PTS
   D-Mannose [extraorganism] + Phosphoenolpyruvate [cytosol] => Pyruvate [cytosol] + D-Mannose 6-phosphate [cytosol]

44. D-methionine transport via ABC system
   ATP C10H12N5O13P3 [cytosol] + H2O [cytosol] + met-D [extraorganism] => ADP C10H12N5O10P2 [cytosol] + H+ [cytosol] + Phosphate [cytosol] + met-D [cytosol]

45. Mannitol transport via PEP:Pyr PTS
   D-Mannitol [extraorganism] + Phosphoenolpyruvate [cytosol] => Pyruvate [cytosol] + D-Mannitol 1-phosphate [cytosol]

46. Octadecanoate transport via proton symport
   H+ [extraorganism] + Octadecanoate (n-C18:0) [extraorganism] => H+ [cytosol] + Octadecanoate (n-C18:0) [cytosol]

47. L phenylalanine reversible transport via proton symport
   H+ [extraorganism] + phe-L [extraorganism] <=> H+ [cytosol] + phe-L [cytosol]

48. Phosphate transport via ABC system, EC 3.6.3.27
   ATP C10H12N5O13P3 [cytosol] + H2O [cytosol] + Phosphate [extraorganism] => ADP C10H12N5O10P2 [cytosol] + H+ [cytosol] + 2 Phosphate [cytosol]

49. L-proline transport via ABC system
   ATP C10H12N5O13P3 [cytosol] + H2O [cytosol] + pro-L [extraorganism] => ADP C10H12N5O10P2 [cytosol] + pro-L [cytosol] + H+ [cytosol] + Phosphate [cytosol]

50. Putrescine transport via ABC system, EC 3.6.3.31
   ATP C10H12N5O13P3 [cytosol] + H2O [cytosol] + Putrescine [extraorganism] => Putrescine [cytosol] + ADP C10H12N5O10P2 [cytosol] + H+ [cytosol] + Phosphate [cytosol]

51. D-ribose transport via ABC system, EC 3.6.3.17
   ATP C10H12N5O13P3 [cytosol] + H2O [cytosol] + rib-D [extraorganism] => ADP C10H12N5O10P2 [cytosol] + H+ [cytosol] + rib-D [cytosol] + Phosphate [cytosol]

52. L serine reversible transport via proton symport
   H+ [extraorganism] + ser-L [extraorganism] <=> H+ [cytosol] + ser-L [cytosol]

53. Spermidine transport via ABC system, EC 3.6.3.31
   ATP C10H12N5O13P3 [cytosol] + H2O [cytosol] + Spermidine [extraorganism] => ADP C10H12N5O10P2 [cytosol] + H+ [cytosol] + Spermidine [cytosol] + Phosphate [cytosol]

54. SUCCt2b
   H+ [cytosol] + Succinate [cytosol] => H+ [extraorganism] + Succinate [extraorganism]

55. Tartrate/succinate antiporter
   Succinate [cytosol] + tartr-L [extraorganism] <=> tartr-L [cytosol] + Succinate [extraorganism]

56. Sucrose transport via PEP:Pyr PTS
   Phosphoenolpyruvate [cytosol] + Sucrose C12H22O11 [extraorganism] => Pyruvate [cytosol] + Sucrose 6-phosphate [cytosol]

57. Sulfate transport via ABC system, EC 3.6.3.25
   ATP C10H12N5O13P3 [cytosol] + H2O [cytosol] + Sulfate [extraorganism] => ADP C10H12N5O10P2 [cytosol] + H+ [cytosol] + Sulfate [cytosol] + Phosphate [cytosol]

58. Taurine transport via ABC system, EC 3.6.3.36
   ATP C10H12N5O13P3 [cytosol] + H2O [cytosol] + Taurine C2H7NO3S [extraorganism] => ADP C10H12N5O10P2 [cytosol] + H+ [cytosol] + Taurine C2H7NO3S [cytosol] + Phosphate [cytosol]

59. Thymidine transport in via proton symport
   H+ [extraorganism] + Thymidine C10H14N2O5 [extraorganism] => Thymidine C10H14N2O5 [cytosol] + H+ [cytosol]

60. Thiamine transport via ABC system
   ATP C10H12N5O13P3 [cytosol] + H2O [cytosol] + Thiamin [extraorganism] => ADP C10H12N5O10P2 [cytosol] + H+ [cytosol] + Thiamin [cytosol] + Phosphate [cytosol]

61. L threonine reversible transport via proton symport
   H+ [extraorganism] + thr-L [extraorganism] <=> thr-L [cytosol] + H+ [cytosol]

62. Trehalose transport via PEP:Pyr PTS, EC 2.7.1.69
   Phosphoenolpyruvate [cytosol] + Trehalose [extraorganism] => Alpha,alpha'-Trehalose 6-phosphate [cytosol] + Pyruvate [cytosol]

63. L tryptophan reversible transport via proton symport
   H+ [extraorganism] + trp-L [extraorganism] <=> trp-L [cytosol] + H+ [cytosol]

64. Thiosulfate transport via ABC system, EC 3.6.3.25
   ATP C10H12N5O13P3 [cytosol] + H2O [cytosol] + Thiosulfate [extraorganism] => ADP C10H12N5O10P2 [cytosol] + H+ [cytosol] + Phosphate [cytosol] + Thiosulfate [cytosol]

65. Tetradecanoate transport via proton symport
   H+ [extraorganism] + Tetradecanoate (n-C14:0) [extraorganism] => H+ [cytosol] + Tetradecanoate (n-C14:0) [cytosol]

66. L tyrosine reversible transport via proton symport
   H+ [extraorganism] + tyr-L [extraorganism] <=> tyr-L [cytosol] + H+ [cytosol]

67. Uracil transport in via proton symport
   H+ [extraorganism] + Uracil [extraorganism] => H+ [cytosol] + Uracil [cytosol]

68. L-valine transport via ABC system
   ATP C10H12N5O13P3 [cytosol] + H2O [cytosol] + val-L [extraorganism] => ADP C10H12N5O10P2 [cytosol] + H+ [cytosol] + val-L [cytosol] + Phosphate [cytosol]

69. L valine reversible transport via proton symport
   H+ [extraorganism] + val-L [extraorganism] <=> H+ [cytosol] + val-L [cytosol]

70. Xanthine transport in via proton symport
   H+ [extraorganism] + Xanthine [extraorganism] => H+ [cytosol] + Xanthine [cytosol]

71. D-xylose transport via ABC system
   ATP C10H12N5O13P3 [cytosol] + H2O [cytosol] + xyl-D [extraorganism] => ADP C10H12N5O10P2 [cytosol] + H+ [cytosol] + xyl-D [cytosol] + Phosphate [cytosol]

72. D-xylose transport in via proton symport
   H+ [extraorganism] + xyl-D [extraorganism] => H+ [cytosol] + xyl-D [cytosol]

73. Nitrite transport in via proton symport, reversible
   H+ [extraorganism] + Nitrite [extraorganism] <=> Nitrite [cytosol] + H+ [cytosol]

74. Nitrate transport in via nitrite antiport
   Nitrite [cytosol] + Nitrate [extraorganism] => Nitrate [cytosol] + Nitrite [extraorganism]